One subsystem of AGORA2 Escherichia coli KTE223, a genome-scale metabolic model of Escherichia coli KTE223, version 2.01: 20 reactions and 28 genes.

1. 3-deoxy-D-arabino-heptulosonate 7-phosphate synthetase, EC 4.1.2.15
   D-Erythrose 4-phosphate + H2O + Phosphoenolpyruvate => 2-Dehydro-3-deoxy-D-arabino-heptonate 7-phosphate + phosphate  (cytosol)
   Genes: unknown gene and (A17K_RS07555 or A17K_RS12160 or A17K_RS17210 or A17K_RS15720) and unknown gene

2. 3-dehydroquinate synthase, EC 4.2.3.4
   2-Dehydro-3-deoxy-D-arabino-heptonate 7-phosphate => 3-Dehydroquinate + phosphate  (cytosol)
   Genes: WP_000439850.1 or A17K_RS03295

3. 3-dehydroquinate dehydratase, irreversible, EC 4.2.1.10
   3-Dehydroquinate => 3-Dehydroshikimate + H2O  (cytosol)
   Genes: A17K_RS12220

4. shikimate dehydrogenase, EC 1.1.1.25
   3-Dehydroshikimate + H+ + NADPH <=> NADP+ + Shikimate  (cytosol)
   Genes: A17K_RS03810 or A17K_RS12225 or WP_000451246.1 or WP_000383469.1

5. shikimate:NAD+ 3-oxidoreductase
   NAD+ + Shikimate <=> 3-Dehydroshikimate + H+ + NADH  (cytosol)
   Genes: WP_000383469.1

6. shikimate kinase, EC 2.7.1.71
   ATP + Shikimate => ADP + H+ + Shikimate 5-phosphate  (cytosol)
   Genes: 1181769.3.4245_1.peg

7. 3-phosphoshikimate 1-carboxyvinyltransferase, EC 2.5.1.19
   Phosphoenolpyruvate + Shikimate 5-phosphate <=> 5-O-(1-Carboxyvinyl)-3-phosphoshikimate + phosphate  (cytosol)
   Genes: 1181769.3.1437_6.peg

8. chorismate synthase, EC 4.2.3.5
   5-O-(1-Carboxyvinyl)-3-phosphoshikimate => chorismate + phosphate  (cytosol)
   Genes: 1181769.3.3091.peg

9. chorismate mutase, EC 5.4.99.5
   chorismate => Prephenate  (cytosol)
   Genes: 1181769.3.1044_10.peg or 1181769.3.3329_10_13.peg or 1181769.3.3330_10_23.peg

10. L-arogenate aminotransferase
   L-Arogenate + 2-Oxoglutarate <=> L-glutamate + Prephenate  (cytosol)
   Genes: A17K_RS04745 or WP_032140966.1

11. Phenylalanine Transaminase, EC 2.6.1.1, 2.6.1.42, 2.6.1.5, 2.6.1.57, 2.6.1.58, 2.6.1.9
   2-Oxoglutarate + L-phenylalanine <=> L-glutamate + keto-phenylpyruvate  (cytosol)
   Genes: 1181769.3.1457_21.peg or 1181769.3.1551_21.peg or 1181769.3.2760_20.peg or 1181769.3.3367_21.peg or 1181769.3.460_21.peg or 1181769.3.94_16.peg

12. Phenylpyruvate:Oxygen Oxidoreductase (Hydroxylating, Decarboxylating), EC 1.13.11.27
   O2 + keto-phenylpyruvate => 2-Hydroxyphenylacetate + CO2  (cytosol)
   Genes: A17K_RS21785 or A17K_RS21785

13. L-arogenate:2-oxoglutarate aminotransferase, EC 2.6.1.57
   L-Arogenate + Oxaloacetate <=> L-aspartate + Prephenate  (cytosol)
   Genes: 1181769.3.1457_21.peg or 1181769.3.1551_21.peg or 1181769.3.2760_20.peg or 1181769.3.3367_21.peg or 1181769.3.460_21.peg or 1181769.3.94_16.peg

14. prephenate dehydratase, EC 4.2.1.51
   H+ + Prephenate => CO2 + H2O + keto-phenylpyruvate  (cytosol)
   Genes: 1181769.3.3329_10_13.peg

15. L-quinate:NADP+ 3-oxidoreductase
   NADP+ + Quinate <=> 3-Dehydroquinate + H+ + NADPH  (cytosol)
   Genes: WP_000383469.1

16. Quinate:NAD+ 5-oxidoreductase
   NAD+ + Quinate <=> 3-Dehydroquinate + H+ + NADH  (cytosol)
   Genes: WP_000383469.1

17. Phenylacetate Coenzyme A Ligase, EC 6.2.1.30
   ATP + CoA + phenylacetate => AMP + phenylacetyl-CoA(4-) + Diphosphate  (cytosol)

18. predicted multicomponent oxygenase/reductase subunit for phenylacetic acid degradation, EC 1.14.13.149
   H2O + O2 + phenylacetyl-CoA(4-) => cis-dihydrodiol derivative of phenylacetyl-CoA  (cytosol)

19. Beta-ketoadipyl-CoA thiolase, EC 2.3.1.16
   CoA + cis-dihydrodiol derivative of phenylacetyl-CoA + H2O => Acetyl-CoA + 3-hydroxyadipyl-CoA  (cytosol)

20. L-Phenylalanine Carboxy-Lyase, EC 4.1.1.28, 4.1.1.53
   H+ + L-phenylalanine => CO2 + 2-phenylethanamine  (cytosol)
   Genes: A17K_RS00125 or WP_001005579.1

Subsystem: Phenylalanine metabolism